28129.57 (emmamglass/ProbioticsAndWomensHealth), a genome-scale metabolic model of Prevotella denticola: subsystems with one or two reactions
The model file names no subsystems; reactions are grouped by the subsystem or pathway that their identifiers have in BiGG, VMH, KEGG or MetaCyc, so a group may be only a fragment of its pathway.
Identifiers like pcre:NCTC12858_00622 are KEGG genes, often of other species, which seem to stand in for this genome's matching genes.

Lipoic acid metabolism
1. octanoyl-[acp]:protein N6-octanoyltransferase (rxn07580_c), EC 2.3.1.181
   Apoprotein + Octanoyl-ACP <-> Protein N6-(octanoyl)lysine + H+ + ACP  (cytosol)
   Genes: pcre:NCTC12858_00622

Arachidonic acid metabolism
1. Glutathione: 15-HPETE oxidoreductase (rxn04841_c), EC 1.11.1.9
   2 GSH + 15(S)-HPETE -> H2O + Oxidized glutathione + 15(S)-HETE  (cytosol)
   Genes: pdn:HMPREF9137_1124 or sgn:SGRA_3935 or pdn:HMPREF9137_0089
2. Glutathione: 5-HPETE oxidoreductase (rxn04840_c), EC 1.11.1.9
   5(S)-HPETE + 2 GSH -> 5-HETE + H2O + Oxidized glutathione  (cytosol)
   Genes: pdn:HMPREF9137_1124 or sgn:SGRA_3935 or pdn:HMPREF9137_0089

Biosynthesis of unsaturated fatty acids
1. rxn07573 (rxn07573_c), EC 1.1.1.-
   3-Oxostearoyl-CoA + NADPH + H+ <-> 3-Hydroxystearoyl-CoA + NADP  (cytosol)
   Genes: pdn:HMPREF9137_2055 or pdn:HMPREF9137_0173 or dwd:DSCW_59060

molybdenum cofactor biosynthesis
1. Adenylyl-Molybdopterin:Molybdate Molybdate Transferase (Amp-Forming) (rxn16583_c), EC 2.10.1.1
   Molybdate + 5'-O-{[({[(5aR,8R,9aR)-2-amino-4-oxo-6-sulfanyl-7-sulfido-3,5,5a,8,9a,10-hexahydro-4H-pyrano[3,2-g]pteridin-8-yl]methoxy}phosphinato)oxy]phosphinato}adenosine + H+ <-> Mo-molybdopterin + H2O + AMP  (cytosol)
   Genes: iva:Isova_2221 or aai:AARI_04680

Fluorobenzoate degradation
1. 5-fluoromuconolactone lactonohydrolase (rxn07908_c), EC 3.1.1.45
   5-Fluoromuconolactone + H2O <-> F- + 2 H+ + Maleylacetate  (cytosol)
   Genes: lgl:AO203_08880 or thc:TCCBUS3UF1_17280 or mtai:Mtai_v1c03880
2. 4-fluoromuconolactone lactonohydrolase (rxn07909_c), EC 3.1.1.45
   4-Fluoromuconolactone + H2O <-> 2 H+ + F- + Maleylacetate  (cytosol)
   Genes: lgl:AO203_08880 or thc:TCCBUS3UF1_17280 or mtai:Mtai_v1c03880

Styrene degradation
1. rxn03704 (rxn03704_c), EC 1.13.11.2
   3-Vinylcatechol + O2 -> 2-Hydroxy-6-oxoocta-2,4,7-trienoate + H+  (cytosol)
   Genes: sdj:NCTC13534_00262
2. Acrylamidase (rxn38278_c), EC 3.5.1.4
   Acrylamide + H2O -> Acrylate + NH3  (cytosol)
   Genes: lagg:B0E33_10030

Xylene degradation
1. 4-Methylcatechol:oxygen 2,3-oxidoreductase(decyclizing) (rxn03607_c), EC 1.13.11.2
   4-Methylcatechol + O2 -> 2-Hydroxy-5-methyl-cis,cis-muconic semialdehyde + H+  (cytosol)
   Genes: sdj:NCTC13534_00262
2. 3-Methylcatechol:oxygen 2,3-oxidoreductase(decyclizing) (rxn02861_c), EC 1.13.11.2
   O2 + 3-Methylcatechol -> 2-Hydroxy-6-oxo-hept-2,4-dienoate + H+  (cytosol)
   Genes: sdj:NCTC13534_00262

Glycosphingolipid biosynthesis - ganglio series
1. N-Acetyl-D-galactosaminyl-(N-acetylneuraminyl)-D-galactosyl-D- glucosylceramide N-acetylhexosaminohydrolase (rxn15478_c), EC 3.2.1.52
   GM2 + H2O <-> N-Acetyl-beta-D-galactosamine + GM3  (cytosol)
   Genes: pdn:HMPREF9137_2292 or pdn:HMPREF9137_0207 or pje:CRM71_02445 or ark:D6B99_12610 or srq:SR187_6835 or stv:V470_10735 or bpro:PMF13cell1_00180

lactose degradation II
1. 3-Ketolactose Hydrolase (rxn38162_c), EC 3.2.1.23
   3-Ketolactose + H2O <-> 3-Keto-beta-D-galactose + beta-D-Glucose  (cytosol)
   Genes: alus:STSP2_02529 or lrs:PX52LOC_03356 or pdn:HMPREF9137_1735 or pdn:HMPREF9137_2183 or fmg:HYN48_03960 or lpy:FIV34_05665 or pdn:HMPREF9137_0566

Taurine and hypotaurine metabolism
1. Acetyl-Coa:Phosphate Acetyltransferase (rxn34298_c), EC 2.3.1.8
   Phosphate + Acetyl-CoA <-> Acetylphosphate + CoA  (cytosol)
   Genes: pdn:HMPREF9137_0318
2. Acetate Kinase (Ec:2.7.2.1) (rxn34299_c), EC 2.7.2.15
   ATP + Acetate <-> ADP + Acetylphosphate  (cytosol)
   Genes: pdn:HMPREF9137_0319

Butanoate metabolism
1. Atp:Butanoate 1-Phosphotransferase (rxn01236_c), EC 2.7.2.7
   Butyrate + ATP <-> Butanoylphosphate + ADP  (cytosol)
   Genes: pdn:HMPREF9137_1092
2. Butanoyl-Coa:Phosphate Butanoyltransferase (rxn00871_c), EC 2.3.1.19
   Butyryl-CoA + Phosphate <-> Butanoylphosphate + CoA  (cytosol)
   Genes: pmz:HMPREF0659_A5763

enterobacterial common antigen biosynthesis
1. Udp-N-Acetyl-D-Glucosamine:Undecaprenyl-Phosphate N-Acetyl-D-Glucosamine Phosphotransferase (rxn08040_c), EC 2.7.8.33
   Undecaprenylphosphate + UDP-N-acetylglucosamine <-> Undecaprenyl diphospho N-acetyl-glucosamine + UMP  (cytosol)
   Genes: ffa:FFWV33_16615 or elz:FCS00_14730 or gur:Gura_3046 or pdn:HMPREF9137_0033

dTDP-3-acetamido-alpha-D-fucose biosynthesis
1. Dtdp-4-Dehydro-6-Deoxy-Alpha-D-Glucopyranose:Dtdp-3-Dehydro-6-Deoxy-Alpha-D-Galactopyranose Isomerase (rxn16742_c), EC 5.3.2.3
   dTDP-4-oxo-6-deoxy-D-glucose <-> TDP-3-keto-6-deoxy--alphaD-galactose  (cytosol)
   Genes: ag:AAS55720
2. Dtdp-3-Amino-3,6-Dideoxy-Alpha-D-Galactopyranose:2-Oxoglutarate Aminotransferase (rxn16665_c), EC 2.6.1.90
   dTDP-3-amino-3,6-dideoxy-alpha-D-galactopyranose + 2-Oxoglutarate <-> TDP-3-keto-6-deoxy--alphaD-galactose + L-Glutamate  (cytosol)
   Genes: ag:AAS55722

Tryptophan metabolism
1. Indole Acetamide Hydrolase (rxn38702_c), EC 3.5.1.4
   Indole-3-acetamide + H2O -> Indoleacetate + NH3  (cytosol)
   Genes: lagg:B0E33_10030

Aminobenzoate degradation
1. Acylamide aminohydrolase (rxn03869_c), EC 3.5.1.4
   Benzamide + H2O -> Benzoate + NH3  (cytosol)
   Genes: lagg:B0E33_10030

Phosphonate and phosphinate metabolism
1. Phosphonoacetate phosphonohydrolase (rxn00228_c), EC 3.11.1.2
   Fosfonet + H2O -> Phosphate + Acetate + H+  (cytosol)
   Genes: sphx:E5675_16840

N-Glycan biosynthesis
1. GDPmannose:dolichyl-phosphate O-beta-D-mannosyltransferase (rxn05918_c), EC 2.4.1.83
   Dolichyl phosphate + H+ + GDP-mannose <-> Dolichyl phosphate D-mannose + GDP  (cytosol)
   Genes: eel:EUBELI_00145 or bvo:Pan97_49090 or sgy:Sgly_2482 or pdn:HMPREF9137_1551

Pentose and glucuronate interconversions
1. L-ribulose-5-phosphate 4-epimerase (rxn04082_c), EC 5.1.3.4
   L-ribulose-5-phosphate <-> D-Xylulose5-phosphate  (cytosol)
   Genes: myr:MYRA21_3191

Valine, leucine and isoleucine biosynthesis
1. 2-Isopropylmalate Synthase (rxn30151_c), EC 2.3.3.13, 4.1.3.12
   3-Methyl-2-oxobutanoate + H2O + Acetyl-CoA -> 2-Isopropylmalate + CoA + H+  (cytosol)
   Genes: acel:acsn021_37080
2. Pyruvate:2-Oxobutanoate Acetaldehydetransferase (Decarboxylating) (rxn08043_c), EC 2.2.1.6
   Pyruvate + H+ + 2-Oxobutyrate <-> CO2 + 2-Aceto-2-hydroxybutanoate  (cytosol)

Carbon fixation in photosynthetic organisms
1. Transketolase, Putative (rxn31366_c), EC 2.2.1.1
   D-fructose-6-phosphate + Glyceraldehyde3-phosphate <-> D-Xylulose5-phosphate + D-Erythrose4-phosphate  (cytosol)
   Genes: pdn:HMPREF9137_1888
2. Sedoheptulose 1,7-Bisphosphate D-Glyceraldehyde-3-Phosphate-Lyase (rxn31868_c), EC 4.1.2.-, 4.1.2.13
   D-Erythrose4-phosphate + Glycerone-phosphate <-> Sedoheptulose 1,7-bisphosphate  (cytosol)
   Genes: pdn:HMPREF9137_0052

Polycyclic aromatic hydrocarbon degradation
1. Cis-4,5-Dihydroxycyclohexa-1(6),2-Diene-1,2-Dicarboxylate:Nad+ Oxidoreductase (rxn03587_c), EC 1.3.1.64
   Phthalate-4,5-cis-dihydrodiol + NAD -> 4,5-Dihydroxyphthalate + NADH + H+  (cytosol)
   Genes: bue:BRPE67_BCDS04050

Cyanoamino acid metabolism
1. (R)-Prunasin beta-D-glucohydrolase (rxn15343_c), EC 3.2.1.118
   H2O + (R)-Prunasin <-> Mandelonitrile + ALPHA-D-GLUCOSE  (cytosol)
   Genes: noa:BKM31_32915 or pary:A4V02_09075 or pdn:HMPREF9137_1998
2. amygdalin beta-glucosidase (rxn15387_c), EC 3.2.1.117
   (R)-Prunasin + ALPHA-D-GLUCOSE <-> (R)-Amygdalin + H2O  (cytosol)
   Genes: noa:BKM31_32915 or pary:A4V02_09075 or pdn:HMPREF9137_1998

Phenylpropanoid biosynthesis
1. Beta-D-Glucosyl-2-Coumarinate Glucohydrolase (rxn33569_c), EC 3.2.1.21
   beta-D-Glucosyl-2-coumarinate + H2O <-> 2-Coumarinate + beta-D-Glucose  (cytosol)
   Genes: noa:BKM31_32915 or pary:A4V02_09075 or pdn:HMPREF9137_1998
2. S-Adenosyl-L-Methionine:Caffeoyl-Coa 3-O-Methyltransferase (rxn33703_c), EC 2.1.1.104
   5-Hydroxyferuloyl-CoA + S-Adenosyl-L-methionine <-> Sinapoyl-CoA + S-Adenosyl-homocysteine + H+  (cytosol)
   Genes: pdn:HMPREF9137_0443

C5-Branched dibasic acid metabolism
1. Itaconate--CoA ligase (ADP-forming) (rxn30152_c), EC 6.2.1.5
   Itaconate + ATP + CoA <-> Itaconyl-CoA + ADP + Phosphate  (cytosol)
   Genes: pdn:HMPREF9137_1091 or pdn:HMPREF9137_1090

superpathway of seleno-compound metabolism
1. O3-Acetyl-L-serine acetate-lyase (adding hydrogen sulfide) (rxn35480_c), EC 2.5.1.47
   O-Acetyl-L-serine + Selenide <-> Selenocysteine + Acetate  (cytosol)
   Genes: pfla:Pflav_073950 or pdn:HMPREF9137_0236

Kdo transfer to lipid IVA III (Chlamydia)
1. Cmp-3-Deoxy-D-Manno-Oct-2-Ulosonate:(Kdo)2-Lipid Iva 3-Deoxy-D-Manno-Oct-2-Ulosonate Transferase [(2->8) Glycosidic Bond-Forming] (rxn16607_c), EC 2.4.99.14
   CMP-KDO + kdo2-lipid iva <-> Kdo3-lipid IVA + CMP + H+  (cytosol)
   Genes: pdn:HMPREF9137_0872 or hor:Hore_18890

pyruvate fermentation to acetate and lactate I
1. Pyruvate Dehydrogenase (rxn30418_c), EC 1.2.1.-, 1.2.1.M10, 1.2.4.1
   NAD + CoA + Pyruvate <-> NADH + CO2 + Acetyl-CoA  (cytosol)
   Genes: pdn:HMPREF9137_2189

superpathway of cytosolic glycolysis (plants), pyruvate dehydrogenase and TCA cycle
1. 2-Oxoglutarate dehydrogenase complex (rxn17745_c), EC 1.2.1.M9, 1.2.4.2, 1.8.1.4
   NAD + CoA + 2-Oxoglutarate <-> NADH + CO2 + Succinyl-CoA  (cytosol)
   Genes: pdn:HMPREF9137_2189

beta-alanine biosynthesis II
1. Propionate--Coa Ligase (rxn28089_c), EC 6.2.1.1, 6.2.1.17
   ATP + CoA + Propionate -> PPi + AMP + H+ + Propionyl-CoA  (cytosol)
   Genes: rch:RUM_09930 or pdn:HMPREF9137_0471

superpathway of (Kdo)2-lipid A biosynthesis
1. D-Arabinose-5-Phosphate Aldose-Ketose-Isomerase (rxn32044_c), EC 5.3.1.13
   D-Ribulose5-phosphate <-> D-Arabinose5-phosphate  (cytosol)
   Genes: pdn:HMPREF9137_1182

Rapoport-Luebering glycolytic shunt
1. Mipp1 (rxn21401_c), EC 3.1.3.80
   DPG + H2O <-> Phosphate + 2-Phospho-D-glycerate  (cytosol)
   Genes: fpp:FPB0191_00112

Metabolism of xenobiotics by cytochrome P450
1. Trichloroethanol:NAD+ oxidoreductase (rxn32682_c), EC 1.1.1.1
   Chloral hydrate + NADH + H+ <-> Trichloroethanol + H2O + NAD  (cytosol)
   Genes: lli:uc509_1501

Chloroalkane and chloroalkene degradation
1. cis-3-Chloro-2-propene-1-ol:NAD+ oxidoreductase (rxn14089_c), EC 1.1.1.1
   cis-3-Chloro-2-propene-1-ol + NAD <-> cis-3-Chloroallyl aldehyde + NADH + H+  (cytosol)
   Genes: lli:uc509_1501
2. Reduced Ferredoxin:Acetylene Oxidoreductase (Atp-Hydrolysing) (rxn06926_c), EC 1.18.6.1
   Ethyne + H2O + ATP + H+ + Reducedferredoxin <-> Ethylene + ADP + Phosphate + Oxidizedferredoxin  (cytosol)
   Genes: cki:Calkr_1798

Naphthalene degradation
1. Alcohol:Nad+ Oxidoreductase (rxn31891_c), EC 1.1.1.1
   (2-Naphthyl)methanol + NAD <-> 2-Naphthaldehyde + NADH + H+  (cytosol)
   Genes: lli:uc509_1501
2. 1-Hydroxymethylnaphthalene:Nad+ Oxidoreductase (rxn04726_c), EC 1.1.1.1
   1-Naphthalenemethanol + NAD <-> 1-Naphthaldehyde + NADH + H+  (cytosol)
   Genes: lli:uc509_1501

Retinol metabolism
1. Retinol Dehydrogenase (rxn32074_c), EC 1.1.1.1, 1.1.1.105
   Retinol + NAD <-> Retinal + NADH + H+  (cytosol)
   Genes: lli:uc509_1501

Butirosin and neomycin biosynthesis
1. FMNH2:NAD+ oxidoreductase (rxn03974_c), EC 1.5.1.-, 1.5.1.29, 1.5.1.39
   FMNH2 + NAD <-> NADH + FMN + H+  (cytosol)
   Genes: pdn:HMPREF9137_2494
2. FMN reductase (rxn13939_c), EC 1.5.1.-, 1.5.1.29, 1.5.1.38
   NADPH + FMN + H+ <-> NADP + FMNH2  (cytosol)
   Genes: pdn:HMPREF9137_2494

Biosynthesis of ansamycins
1. 1-deoxy-1-imino-D-erythrose 4-phosphate synthase (rxn38499_c), EC 2.2.1.1
   Aminofructose 6-phosphate + ribose-5-phosphate <-> Iminoerythrose 4-phosphate + Sedoheptulose7-phosphate  (cytosol)
   Genes: pdn:HMPREF9137_1888

Caprolactam degradation
1. N-cyclohexylformamide hydro-lyase (rxn04023_c), EC 4.2.1.103
   N-Cyclohexylformamide + H+ <-> Cyclohexyl isocyanide + H2O  (cytosol)
   Genes: rhz:RHPLAN_36830 or rgl:CS053_12030
2. epsilon-Caprolactone lactonohydrolase (rxn02663_c), EC 3.1.1.-, 3.1.1.17
   2-Oxepanone + H2O -> 6-Hydroxyhexanoate + H+  (cytosol)
   Genes: add:HUW48_06260

Ascorbate and aldarate metabolism
1. L-Gulono-1,4-lactone lactonohydrolase (rxn32924_c), EC 3.1.1.17, 3.1.1.25
   L-Gulonolactone + H2O <-> Gulonate + H+  (cytosol)
   Genes: add:HUW48_06260

4-aminophenol degradation
1. benzene-1,4-diol synthase (rxn42899_c), EC 3.5.4.-
   p-Aminophenol + H2O + H+ <-> Quinol + NH3  (cytosol)

2-amino-3-carboxymuconate semialdehyde degradation to glutaryl-CoA
1. rxn44063_c
   NAD + 2-Oxoadipate <-> (3E)-2-oxohex-3-enedioate + NADH + H+  (cytosol)

superpathway of fatty acid biosynthesis initiation (E. coli)
1. Malonyl-[Acyl-Carrier-Protein] Carboxy-Lyase (rxn08861_c), EC 2.3.1.-, 2.3.1.41, 4.1.1.-
   Malonyl-acyl-carrierprotein- <-> CO2 + Acetyl-ACP  (cytosol)

capsaicin biosynthesis
1. RXN-8926 (rxn25238_c)
   Isobutyryl-CoA + 3 H2O + H+ + 2 Malonyl-acyl-carrierprotein- <-> (E)-8-methyl-6-nonenoate + 4 O2 + CoA + 2 ACP  (cytosol)
2. rxn41088_c
   9 NADPH + 8 H+ + Isobutyryl-CoA + 2 Malonyl-acyl-carrierprotein- <-> 5 H2O + 9 NADP + CoA + 2 ACP + (E)-8-methyl-6-nonenoate  (cytosol)

iron reduction and absorption
1. RXN-9458.ce (rxn25583_c)
   2 Fe2+ [extracellular] <-> 2 Fe2+ [cytosol]

orthanilate degradation
1. RXN-13120 (rxn23401_c)
   (2Z,4E)-2-hydroxyhexa-2,4-dienedioate <-> (3E)-2-oxohex-3-enedioate  (cytosol)

Bisphenol degradation
1. aryl-ester hydrolase (rxn04702_c), EC 3.1.1.-, 3.1.1.2
   4-Hydroxyphenylacetate + H2O <-> Acetate + Quinol  (cytosol)

L-lysine degradation XI (mammalian)
1. L-Alpha-Aminoadipate Delta-Semialdehyde:Nad+ Oxidoreductase (rxn17202_c), EC 1.2.1.31
   Allysine + H2O + NAD(P)+ <-> 2 H+ + L-2-Aminoadipate + NADH-P-OR-NOP  (cytosol)

toluene degradation IV (aerobic) (via catechol)
1. rxn40789_c, EC 1.2.1.85
   H2O + NAD + 2-Hydroxymuconic semialdehyde <-> NADH + 2 H+ + (2Z,4E)-2-hydroxyhexa-2,4-dienedioate  (cytosol)

nitrogen fixation II (flavodoxin)
1. Reduced Flavodoxin:Dinitrogen Oxidoreductase (Atp-Hydrolysing) (rxn20288_c), EC 1.19.6.1
   6 Reduced-flavodoxins + H2O + ATP + 7 H+ + N2 <-> 6 Oxidized-flavodoxins + ADP + Phosphate + 2 NH3  (cytosol)

L-methionine biosynthesis IV (archaea)
1. rxn41427_c, EC 2.8.1.m
   3 H+ + H2S + L-Aspartate4-semialdehyde + 2 Reduced-ferredoxins <-> H2O + Homocysteine + 2 Oxidized-ferredoxins  (cytosol)

nitrate reduction I (denitrification)
1. Trans-Rxn0-239.Cp (rxn09004_c)
   Nitrate [extracellular] + Nitrite [extracellular] <-> Nitrite [cytosol] + Nitrate [cytosol]

nitrite-dependent anaerobic methane oxidation
1. R09996 (rxn16842_c)
   2 NO <-> O2 + N2  (cytosol)

Monoterpenoid biosynthesis
1. Geranyl-Diphosphate Diphosphate-Lyase [Cyclizing, (-)-Endo-Fenchol-Forming] (rxn01467_c), EC 4.2.3.10
   H2O + Geranyldiphosphate <-> Fenchyl alcohol + PPi + H+  (cytosol)

mevalonate pathway II (archaea)
1. phosphomevalonate decarboxylase (rxn20838_c)
   H+ + 5-phosphomevalonate -> Isopentenyl phosphate + H2O + CO2  (cytosol)

poly(ribitol phosphate) wall teichoic acid biosynthesis I (B. subtilis)
1. Udp-N-Acetyl-D-Mannosamine:N-Acetyl-Beta-D-Glucosaminyldiphosphoundecaprenol Beta-1,4-N-Acetylmannosaminyltransferase (rxn03852_c), EC 2.4.1.187
   Undecaprenyl diphospho N-acetyl-glucosamine + UDP-N-acetyl-D-mannosamine <-> N-Acetyl-beta-D-mannosaminyl-1,4-N-acetyl-D- glucosaminyldiphosphoundecaprenol + UDP  (cytosol)

rubber biosynthesis
1. Farnesyl Diphosphate:Isopentenyl Diphosphate Farnesyl Cistransferase (rxn03843_c), EC 2.5.1.-
   Isopentenyldiphosphate + Farnesyldiphosphate -> trans,trans,cis-Geranylgeranyl diphosphate + PPi + H+  (cytosol)

Tropane, piperidine and pyridine alkaloid biosynthesis
1. L-Lysine:NAD+ 6-oxidoreductase (deaminating) (rxn00309_c), EC 1.4.1.18
   H2O + NAD + L-Lysine <-> Allysine + NADH + NH3 + H+  (cytosol)

L-leucine degradation I
1. 4-Methyl-2-Oxopentanoate:Nad+ Oxidoreductase (Coa-Mehtylpropanoylating) (rxn01207_c), EC 1.2.1.25
   NAD + CoA + 4MOP <-> Isovaleryl-CoA + NADH + CO2  (cytosol)

L-lysine biosynthesis I
1. L-Aspartate-4-Semialdehyde Hydro-Lyase (Adding Pyruvate And Cyclizing) (rxn01644_c), EC 4.2.1.52
   Pyruvate + L-Aspartate4-semialdehyde -> Dihydrodipicolinate + 2 H2O + H+  (cytosol)

archaetidylserine and archaetidylethanolamine biosynthesis
1. rxn46348_c, EC 1.3.1.101
   (2S)-2,3-bis{[(3R,7R,11R)-3,7,11,15-tetramethylhexadecyl]oxy}propyl phosphate + 8 NAD(P)+ <-> 2,3-Bis-O-(geranylgeranyl)glycerol 1-phosphate + 8 H+ + 8 NADH-P-OR-NOP  (cytosol)
2. rxn45744_c
   16 Oxidized-ferredoxins + (2S)-2,3-bis{[(3R,7R,11R)-3,7,11,15-tetramethylhexadecyl]oxy}propyl phosphate <-> 16 H+ + 2,3-Bis-O-(geranylgeranyl)glycerol 1-phosphate + 16 Reduced-ferredoxins  (cytosol)